One subsystem of AGORA2 Alistipes onderdonkii DSM 19147, a genome-scale metabolic model of Alistipes onderdonkii DSM 19147, version 2.01: 105 reactions and 20 genes.

1. S-adenosylhomocysteine nucleosidase, EC 3.2.2.9
   S-Adenosyl-L-homocysteine + Water -> Adenine + S-Ribosyl-L-homocysteine  (cytosol)

2. 14-methyl-hexa-decanoyl-ACP[acyl-carrier-protein] transferase, EC 2.3.1.180
   14-methyl-hexa-decanoyl-ACP + Coenzyme A <-> acyl carrier protein + fa12coa,Anteiso-C17:0 CoA Anteisoheptadecanoyl-CoA  (cytosol)
   Genes: g.29550.CDS.2120

3. 2-methylbutanoyl-CoA[acyl-carrier-protein] transferase, EC 2.3.1.180
   2-methylbutanoyl-CoA(4-) + acyl carrier protein <-> 2-methylbutanoyl-ACP,2-methylbutyryl-ACP + Coenzyme A  (cytosol)
   Genes: g.29550.CDS.2120

4. 12-methyl-tetra-decanoyl-ACP[acyl-carrier-protein] transferase, EC 2.3.1.180
   12-methyl-tetra-decanoyl-ACP + Coenzyme A <-> acyl carrier protein + fa4coa,Anteiso-C15:0 CoA Anteisopentadecanoyl-CoA  (cytosol)
   Genes: g.29550.CDS.2120

5. 2-methylpropionyl-CoA[acyl-carrier-protein] transferase, EC 2.3.1.180
   acyl carrier protein + isobutyryl-CoA(4-) <-> 2-methylpropionyl-ACP,isobutyryl-ACP + Coenzyme A  (cytosol)
   Genes: g.29550.CDS.2120

6. 14-methyl-pentadecanoyl-ACP[acyl-carrier-protein] transferase, EC 2.3.1.180
   14-methyl-pentadecanoyl-ACP + Coenzyme A <-> acyl carrier protein + fa6coa,Iso-C16:0 CoA Isohexadecanoyl-CoA  (cytosol)
   Genes: g.29550.CDS.2120

7. 15-methyl-hexa-decanoyl-ACP[acyl-carrier-protein] transferase, EC 2.3.1.180
   15-methyl-hexa-decanoyl-ACP + Coenzyme A <-> acyl carrier protein + fa11coa, Iso-C17:0 CoA Isoheptadecanoyl-CoA  (cytosol)
   Genes: g.29550.CDS.2120

8. 13-methyl-tetra-decanoyl-ACP[acyl-carrier-protein] transferase, EC 2.3.1.180
   13-methyl-tetra-decanoyl-ACP + Coenzyme A <-> acyl carrier protein + fa3coa,Iso-C15:0 CoA Isopentadecanoyl-CoA  (cytosol)
   Genes: g.29550.CDS.2120

9. 12-methyl-tridecanoyl-ACP[acyl-carrier-protein] transferase, EC 2.3.1.180
   12-methyl-tridecanoyl-ACP + Coenzyme A <-> acyl carrier protein + fa1coa,Iso-C14:0 CoA Isotetradecanoyl-CoA  (cytosol)
   Genes: g.29550.CDS.2120

10. 3-methylbutanoyl-CoA[acyl-carrier-protein] transferase, EC 2.3.1.180
   acyl carrier protein + Isovaleryl-CoA <-> 3-methylbutanoyl-ACP,isovaleryl-ACP + Coenzyme A  (cytosol)
   Genes: g.29550.CDS.2120

11. hexadecanoyl-ACP[acyl-carrier-protein] transferase, EC 2.3.1.180
   Coenzyme A + Palmitoyl-ACP (n-C16:0ACP) <-> acyl carrier protein + Palmitoyl-CoA (n-C16:0CoA)  (cytosol)
   Genes: g.29550.CDS.2120

12. stearyl-ACP[acyl-carrier-protein] transferase, EC 2.3.1.180
   Coenzyme A + Octadecanoyl-ACP (n-C18:0ACP) <-> acyl carrier protein + Stearoyl-CoA (n-C18:0CoA)  (cytosol)
   Genes: g.29550.CDS.2120

13. tetradecanoyl-ACP[acyl-carrier-protein] transferase, EC 2.3.1.180
   Coenzyme A + Myristoyl-ACP (n-C14:0ACP) <-> acyl carrier protein + Tetradecanoyl-CoA (n-C14:0CoA)  (cytosol)
   Genes: g.29550.CDS.2120

14. myristoyl-1-acylglycerol-3-phosphate O-acyltransferase, EC 2.3.1.51
   1-tetradecanoyl-sn-glycerol 3-phosphate + Tetradecanoyl-CoA (n-C14:0CoA) -> Coenzyme A + 1,2-ditetradecanoyl-sn-glycerol 3-phosphate  (cytosol)
   Genes: g.29550.CDS.413

15. CDP-diacylglycerol synthetase (n-C14:0), EC 2.7.7.41
   CTP + proton + 1,2-ditetradecanoyl-sn-glycerol 3-phosphate -> CDP-1,2-ditetradecanoylglycerol + Diphosphate  (cytosol)
   Genes: g.29550.CDS.2616

16. Phosphatidylserine syntase (n-C14:0), EC 2.7.8.8
   CDP-1,2-ditetradecanoylglycerol + L-serine -> CMP + proton + phosphatidylserine (ditetradecanoyl, n-C14:0)  (cytosol)
   Genes: g.29550.CDS.2311

17. Phosphatidylserine decarboxylase (n-C14:0), EC 4.1.1.65
   proton + phosphatidylserine (ditetradecanoyl, n-C14:0) -> Carbon dioxide + phosphatidylethanolamine (ditetradecanoyl, n-C14:0)  (cytosol)
   Genes: g.29550.CDS.2236

18. stearoyl-1-acylglycerol-3-phosphate O-acyltransferase, EC 2.3.1.51
   1-octadecanoyl-sn-glycerol 3-phosphate + Stearoyl-CoA (n-C18:0CoA) -> Coenzyme A + 1,2-dioctadecanoyl-sn-glycerol 3-phosphate  (cytosol)
   Genes: g.29550.CDS.413

19. CDP-diacylglycerol synthetase (n-C18:0), EC 2.7.7.41
   CTP + proton + 1,2-dioctadecanoyl-sn-glycerol 3-phosphate -> CDP-1,2-dioctadecanoylglycerol + Diphosphate  (cytosol)
   Genes: g.29550.CDS.2616

20. Phosphatidylglycerol synthase (n-C18:0), EC 2.7.8.5
   CDP-1,2-dioctadecanoylglycerol + Glycerol 3-phosphate -> CMP + proton + Phosphatidylglycerophosphate (dioctadecanoyl, n-C18:0)  (cytosol)

21. phosphatidylglycerol phosphate phosphatase (n-C18:0), EC 3.1.3.27
   Water + Phosphatidylglycerophosphate (dioctadecanoyl, n-C18:0) -> Phosphatidylglycerol (dioctadecanoyl, n-C18:0) + hydrogenphosphate  (cytosol)

22. stearoyl-cardiolipin synthase, EC 2.7.8.-
   2 Phosphatidylglycerol (dioctadecanoyl, n-C18:0) <-> cardiolipin (tetraoctadecanoyl, n-C18:0) + Glycerol  (cytosol)
   Genes: g.29550.CDS.1461 or g.29550.CDS.2122

23. myristoyl-cardiolipin synthase, EC 2.7.8.-
   2 Phosphatidylglycerol (ditetradecanoyl, n-C14:0) <-> cardiolipin (tetratetradecanoyl, n-C14:0) + Glycerol  (cytosol)
   Genes: g.29550.CDS.2122 or g.29550.CDS.1461

24. palmitoyl-cardiolipin synthase, EC 2.7.8.-
   2 Phosphatidylglycerol (dihexadecanoyl, n-C16:0) <-> cardiolipin (tetrahexadecanoyl, n-C16:0) + Glycerol  (cytosol)
   Genes: g.29550.CDS.2122 or g.29550.CDS.1461

25. anteisopentadecanoyl-cardiolipin synthase, EC 2.7.8.-
   2 Phosphatidylglycerol (12-methyl-tetradecanoyl, anteiso-C15) <-> cardiolipin (12-methyl-tetradecanoyl, anteiso-C15) + Glycerol  (cytosol)
   Genes: g.29550.CDS.1461 or g.29550.CDS.2122

26. anteisoheptadecanoyl-cardiolipin synthase, EC 2.7.8.-
   2 Phosphatidylglycerol (14-methyl-hexadecanoyl, anteiso-C17) <-> cardiolipin (14-methyl-hexadecanoyl, anteiso-C17) + Glycerol  (cytosol)
   Genes: g.29550.CDS.1461 or g.29550.CDS.2122

27. isotetradecanoyl-cardiolipin synthase, EC 2.7.8.-
   2 Phosphatidylglycerol (12-methyltridecanoyl, iso-C14) <-> cardiolipin (12-methyl-tridecanoyl, iso-C14) + Glycerol  (cytosol)
   Genes: g.29550.CDS.1461 or g.29550.CDS.2122

28. isopentadecanoyl-cardiolipin synthase, EC 2.7.8.-
   2 Phosphatidylglycerol (13-methyltetradecanoyl, iso-C15) <-> cardiolipin (13-methyl-tetradecanoyl, iso-C15) + Glycerol  (cytosol)
   Genes: g.29550.CDS.1461 or g.29550.CDS.2122

29. isohexadecanoyl-cardiolipin synthase, EC 2.7.8.-
   2 Phosphatidylglycerol (14-methylpentadecanoyl, iso-C16) <-> cardiolipin (14-methyl-pentadecanoyl, iso-C16) + Glycerol  (cytosol)
   Genes: g.29550.CDS.2122 or g.29550.CDS.1461

30. isoheptadecanoyl-cardiolipin synthase, EC 2.7.8.-
   2 Phosphatidylglycerol (15-methyl-hexadecanoyl, iso-C17) <-> cardiolipin (15-methyl-hexadecanoyl, iso-C17) + Glycerol  (cytosol)
   Genes: g.29550.CDS.1461 or g.29550.CDS.2122

31. Glycerol Kinase, EC 2.7.1.30
   ATP + Glycerol -> ADP + Glycerol 3-phosphate + proton  (cytosol)
   Genes: g.29550.CDS.1039

32. glycerol-3-phosphate acyltransferase (C12:0), EC 2.3.1.15
   Dodecanoyl-ACP (n-C12:0ACP) + Glycerol 3-phosphate -> 1-acyl-sn-glycerol 3-phosphate(2-) + acyl carrier protein  (cytosol)
   Genes: g.29550.CDS.2975 and g.29550.CDS.2034

33. 1-tetradecanoyl-sn-glycerol 3-phosphate O-acyltransferase (n-C12:0), EC 2.3.1.51
   1-acyl-sn-glycerol 3-phosphate(2-) + Dodecanoyl-ACP (n-C12:0ACP) -> acyl carrier protein + 1,2-didodecanoyl-sn-glycerol 3-phosphate  (cytosol)
   Genes: g.29550.CDS.413

34. CDP-diacylglycerol synthetase (n-C12:0), EC 2.7.7.41
   CTP + proton + 1,2-didodecanoyl-sn-glycerol 3-phosphate -> CDP-1,2-didodecanoylglycerol + Diphosphate  (cytosol)
   Genes: g.29550.CDS.2616

35. Phosphatidylserine syntase (n-C12:0), EC 2.7.8.8
   CDP-1,2-didodecanoylglycerol + L-serine -> CMP + proton + phosphatidylserine (didodecanoyl, n-C12:0)  (cytosol)
   Genes: g.29550.CDS.2311

36. Phosphatidylserine decarboxylase (n-C12:0), EC 4.1.1.65
   proton + phosphatidylserine (didodecanoyl, n-C12:0) -> Carbon dioxide + phosphatidylethanolamine (didodecanoyl, n-C12:0)  (cytosol)
   Genes: g.29550.CDS.2236

37. glycerol-3-phosphate acyltransferase (C14:0), EC 2.3.1.15
   Glycerol 3-phosphate + Myristoyl-ACP (n-C14:0ACP) -> 1-tetradecanoyl-sn-glycerol 3-phosphate + acyl carrier protein  (cytosol)
   Genes: g.29550.CDS.2034 and g.29550.CDS.2975

38. 1-tetradecanoyl-sn-glycerol 3-phosphate O-acyltransferase (n-C14:0), EC 2.3.1.51
   1-tetradecanoyl-sn-glycerol 3-phosphate + Myristoyl-ACP (n-C14:0ACP) -> acyl carrier protein + 1,2-ditetradecanoyl-sn-glycerol 3-phosphate  (cytosol)
   Genes: g.29550.CDS.413

39. glycerol-3-phosphate acyltransferase (C14:1), EC 2.3.1.15
   Glycerol 3-phosphate + cis-tetradec-7-enoyl-[acyl-carrier protein] (n-C14:1) -> 1-tetradec-7-enoyl-sn-glycerol 3-phosphate + acyl carrier protein  (cytosol)
   Genes: g.29550.CDS.2034 and g.29550.CDS.2975

40. 1-tetradec-7-enoyl-sn-glycerol 3-phosphate O-acyltransferase (n-C14:1), EC 2.3.1.51
   1-tetradec-7-enoyl-sn-glycerol 3-phosphate + cis-tetradec-7-enoyl-[acyl-carrier protein] (n-C14:1) -> acyl carrier protein + 1,2-ditetradec-7-enoyl-sn-glycerol 3-phosphate  (cytosol)
   Genes: g.29550.CDS.413

41. CDP-diacylglycerol synthetase (n-C14:1), EC 2.7.7.41
   CTP + proton + 1,2-ditetradec-7-enoyl-sn-glycerol 3-phosphate -> CDP-1,2-ditetradec-7-enoylglycerol + Diphosphate  (cytosol)
   Genes: g.29550.CDS.2616

42. Phosphatidylserine syntase (n-C14:1), EC 2.7.8.8
   CDP-1,2-ditetradec-7-enoylglycerol + L-serine -> CMP + proton + phosphatidylserine (ditetradec-7-enoyl, n-C14:1)  (cytosol)
   Genes: g.29550.CDS.2311

43. Phosphatidylserine decarboxylase (n-C14:1), EC 4.1.1.65
   proton + phosphatidylserine (ditetradec-7-enoyl, n-C14:1) -> Carbon dioxide + phosphatidylethanolamine (ditetradec-7-enoyl, n-C14:1)  (cytosol)
   Genes: g.29550.CDS.2236

44. glycerol-3-phosphate acyltransferase (C16:0), EC 2.3.1.15
   Glycerol 3-phosphate + Palmitoyl-ACP (n-C16:0ACP) -> 1-hexadecanoyl-sn-glycerol 3-phosphate + acyl carrier protein  (cytosol)
   Genes: g.29550.CDS.2034 and g.29550.CDS.2975

45. palmitoyl-1-acylglycerol-3-phosphate O-acyltransferase, EC 2.3.1.51
   1-hexadecanoyl-sn-glycerol 3-phosphate + Palmitoyl-CoA (n-C16:0CoA) -> Coenzyme A + 1,2-dihexadecanoyl-sn-glycerol 3-phosphate  (cytosol)
   Genes: g.29550.CDS.413

46. CDP-diacylglycerol synthetase (n-C16:0), EC 2.7.7.41
   CTP + proton + 1,2-dihexadecanoyl-sn-glycerol 3-phosphate -> CDP-1,2-dihexadecanoylglycerol + Diphosphate  (cytosol)
   Genes: g.29550.CDS.2616

47. Phosphatidylserine syntase (n-C16:0), EC 2.7.8.8
   CDP-1,2-dihexadecanoylglycerol + L-serine -> CMP + proton + phosphatidylserine (dihexadecanoyl, n-C16:0)  (cytosol)
   Genes: g.29550.CDS.2311

48. Phosphatidylserine decarboxylase (n-C16:0), EC 4.1.1.65
   proton + phosphatidylserine (dihexadecanoyl, n-C16:0) -> Carbon dioxide + phosphatidylethanolamine (dihexadecanoyl, n-C16:0)  (cytosol)
   Genes: g.29550.CDS.2236

49. 1-hexadecanoyl-sn-glycerol 3-phosphate O-acyltransferase (n-C16:0), EC 2.3.1.51
   1-hexadecanoyl-sn-glycerol 3-phosphate + Palmitoyl-ACP (n-C16:0ACP) -> acyl carrier protein + 1,2-dihexadecanoyl-sn-glycerol 3-phosphate  (cytosol)
   Genes: g.29550.CDS.413

50. glycerol-3-phosphate acyltransferase (C16:1), EC 2.3.1.15
   Glycerol 3-phosphate + cis-hexadec-9-enoyl-[acyl-carrier protein] (n-C16:1) -> 1-hexadec-9-enoyl-sn-glycerol 3-phosphate + acyl carrier protein  (cytosol)
   Genes: g.29550.CDS.2034 and g.29550.CDS.2975

51. 1-hexadec-7-enoyl-sn-glycerol 3-phosphate O-acyltransferase (n-C16:1), EC 2.3.1.51
   1-hexadec-9-enoyl-sn-glycerol 3-phosphate + cis-hexadec-9-enoyl-[acyl-carrier protein] (n-C16:1) -> acyl carrier protein + 1,2-dihexadec-9-enoyl-sn-glycerol 3-phosphate  (cytosol)
   Genes: g.29550.CDS.413

52. CDP-diacylglycerol synthetase (n-C16:1), EC 2.7.7.41
   CTP + proton + 1,2-dihexadec-9-enoyl-sn-glycerol 3-phosphate -> CDP-1,2-dihexadec-9-enoylglycerol + Diphosphate  (cytosol)
   Genes: g.29550.CDS.2616

53. Phosphatidylserine syntase (n-C16:1), EC 2.7.8.8
   CDP-1,2-dihexadec-9-enoylglycerol + L-serine -> CMP + proton + phosphatidylserine (dihexadec-9-enoyl, n-C16:1)  (cytosol)
   Genes: g.29550.CDS.2311

54. Phosphatidylserine decarboxylase (n-C16:1), EC 4.1.1.65
   proton + phosphatidylserine (dihexadec-9-enoyl, n-C16:1) -> Carbon dioxide + phosphatidylethanolamine (dihexadec-9enoyl, n-C16:1)  (cytosol)
   Genes: g.29550.CDS.2236

55. glycerol-3-phosphate acyltransferase (C18:0), EC 2.3.1.15
   Glycerol 3-phosphate + Octadecanoyl-ACP (n-C18:0ACP) -> 1-octadecanoyl-sn-glycerol 3-phosphate + acyl carrier protein  (cytosol)
   Genes: g.29550.CDS.2034 and g.29550.CDS.2975

56. 1-octadecanoyl-sn-glycerol 3-phosphate O-acyltransferase (n-C18:0), EC 2.3.1.51
   1-octadecanoyl-sn-glycerol 3-phosphate + Octadecanoyl-ACP (n-C18:0ACP) -> acyl carrier protein + 1,2-dioctadecanoyl-sn-glycerol 3-phosphate  (cytosol)
   Genes: g.29550.CDS.413

57. glycerol-3-phosphate acyltransferase (C18:1), EC 2.3.1.15
   Glycerol 3-phosphate + cis-octadec-11-enoyl-[acyl-carrier protein] (n-C18:1) -> 1-octadec-11-enoyl-sn-glycerol 3-phosphate + acyl carrier protein  (cytosol)
   Genes: g.29550.CDS.2034 and g.29550.CDS.2975

58. 1-octadec-7-enoyl-sn-glycerol 3-phosphate O-acyltransferase (n-C18:1), EC 2.3.1.51
   1-octadec-11-enoyl-sn-glycerol 3-phosphate + cis-octadec-11-enoyl-[acyl-carrier protein] (n-C18:1) -> acyl carrier protein + 1,2-dioctadec-11-enoyl-sn-glycerol 3-phosphate  (cytosol)
   Genes: g.29550.CDS.413

59. CDP-diacylglycerol synthetase (n-C18:1), EC 2.7.7.41
   CTP + proton + 1,2-dioctadec-11-enoyl-sn-glycerol 3-phosphate -> CDP-1,2-dioctadec-11-enoylglycerol + Diphosphate  (cytosol)
   Genes: g.29550.CDS.2616

60. Phosphatidylserine syntase (n-C18:1), EC 2.7.8.8
   CDP-1,2-dioctadec-11-enoylglycerol + L-serine -> CMP + proton + phosphatidylserine (dioctadec-11-enoyl, n-C18:1)  (cytosol)
   Genes: g.29550.CDS.2311

61. Phosphatidylserine decarboxylase (n-C18:1), EC 4.1.1.65
   proton + phosphatidylserine (dioctadec-11-enoyl, n-C18:1) -> Carbon dioxide + phosphatidylethanolamine (dioctadec-11-enoyl, n-C18:1)  (cytosol)
   Genes: g.29550.CDS.2236

62. anteisopentadecanoyl-glycerol-3-phosphate O-acyltransferase, EC 2.3.1.15
   fa4coa,Anteiso-C15:0 CoA Anteisopentadecanoyl-CoA + Glycerol 3-phosphate + proton -> 1-anteisopentadecanoyl-sn-glycerol 3-phosphate (12-methyl-tetradecanoyl, anteiso-C15) + Coenzyme A  (cytosol)
   Genes: g.29550.CDS.2975 and g.29550.CDS.2034

63. anteisopentadecanoyl-1-acylglycerol-3-phosphate O-acyltransferase, EC 2.3.1.51
   1-anteisopentadecanoyl-sn-glycerol 3-phosphate (12-methyl-tetradecanoyl, anteiso-C15) + fa4coa,Anteiso-C15:0 CoA Anteisopentadecanoyl-CoA -> Coenzyme A + proton + 1,2-dianteisopentadecanoyl-sn-glycerol 3-phosphate (12-methyl-tetradecanoyl, anteiso-C15)  (cytosol)
   Genes: g.29550.CDS.413

64. anteisopentadecanoyl-phosphatidate cytidylyltransferase, EC 2.7.7.41
   CTP + proton + 1,2-dianteisopentadecanoyl-sn-glycerol 3-phosphate (12-methyl-tetradecanoyl, anteiso-C15) -> CDP-1,2-dianteisopentadecanoylglycerol (12-methyl-tetradecanoyl, anteiso-C15) + Diphosphate  (cytosol)
   Genes: g.29550.CDS.2616

65. anteisopentadecanoyl-CDPdiacylglycerol-serine O-phosphatidyltransferase, EC 2.7.8.8
   CDP-1,2-dianteisopentadecanoylglycerol (12-methyl-tetradecanoyl, anteiso-C15) + L-serine -> CMP + proton + Phosphatidylserine (12-methyl-tetradecanoyl, anteiso-C15)  (cytosol)
   Genes: g.29550.CDS.2311

66. anteisopentadecanoyl-phosphatidylserine decarboxylase, EC 4.1.1.65
   proton + Phosphatidylserine (12-methyl-tetradecanoyl, anteiso-C15) -> Carbon dioxide + Phosphatidylethanolamine (12-methyl-tetradecanoyl, anteiso-C15)  (cytosol)
   Genes: g.29550.CDS.2236

67. anteisoheptadecanoyl-glycerol-3-phosphate O-acyltransferase, EC 2.3.1.15
   fa12coa,Anteiso-C17:0 CoA Anteisoheptadecanoyl-CoA + Glycerol 3-phosphate -> 1-anteisoheptadecanoyl-sn-glycerol 3-phosphate (14-methyl-hexadecanoyl, anteiso-C17) + Coenzyme A  (cytosol)
   Genes: g.29550.CDS.2034 and g.29550.CDS.2975

68. anteisoheptadecanoyl-1-acylglycerol-3-phosphate O-acyltransferase, EC 2.3.1.51
   1-anteisoheptadecanoyl-sn-glycerol 3-phosphate (14-methyl-hexadecanoyl, anteiso-C17) + fa12coa,Anteiso-C17:0 CoA Anteisoheptadecanoyl-CoA -> Coenzyme A + 1,2-dianteisoheptadecanoyl-sn-glycerol 3-phosphate (14-methyl-hexadecanoyl, anteiso-C17)  (cytosol)
   Genes: g.29550.CDS.413

69. anteisoheptadecanoyl-phosphatidate cytidylyltransferase, EC 2.7.7.41
   CTP + proton + 1,2-dianteisoheptadecanoyl-sn-glycerol 3-phosphate (14-methyl-hexadecanoyl, anteiso-C17) -> CDP-1,2-dianteisoheptadecanoylglycerol (14-methyl-hexadecanoyl, anteiso-C17) + Diphosphate  (cytosol)
   Genes: g.29550.CDS.2616

70. anteisoheptadecanoyl-CDPdiacylglycerolsn-glycerol-3-phosphate 3-phosphatidyltransferase, EC 2.7.8.5
   CDP-1,2-dianteisoheptadecanoylglycerol (14-methyl-hexadecanoyl, anteiso-C17) + Glycerol 3-phosphate -> CMP + proton + Phosphatidylglycerophosphate (14-methyl-hexadecanoyl, anteiso-C17)  (cytosol)

71. anteisoheptadecanoyl-Phosphatidylglycerophosphate phosphohydrolase, EC 3.1.3.27
   Water + Phosphatidylglycerophosphate (14-methyl-hexadecanoyl, anteiso-C17) -> Phosphatidylglycerol (14-methyl-hexadecanoyl, anteiso-C17) + hydrogenphosphate  (cytosol)

72. anteisoheptadecanoyl-CDPdiacylglycerol-serine O-phosphatidyltransferase, EC 2.7.8.8
   CDP-1,2-dianteisoheptadecanoylglycerol (14-methyl-hexadecanoyl, anteiso-C17) + L-serine -> CMP + proton + Phosphatidylserine (14-methyl-hexadecanoyl, anteiso-C17)  (cytosol)
   Genes: g.29550.CDS.2311

73. anteisoheptadecanoyl-phosphatidylserine decarboxylase, EC 4.1.1.65
   proton + Phosphatidylserine (14-methyl-hexadecanoyl, anteiso-C17) -> Carbon dioxide + Phosphatidylethanolamine (14-methyl-hexadecanoyl, anteiso-C17)  (cytosol)
   Genes: g.29550.CDS.2236

74. isotetradecanoyl-glycerol-3-phosphate O-acyltransferase, EC 2.3.1.15
   Glycerol 3-phosphate + proton + fa1coa,Iso-C14:0 CoA Isotetradecanoyl-CoA -> 1-isotetradecanoyl-sn-glycerol 3-phosphate (12-methyl-tridecanoyl, iso-C14) + Coenzyme A  (cytosol)
   Genes: g.29550.CDS.2034 and g.29550.CDS.2975

75. isotetradecanoyl-1-acylglycerol-3-phosphate O-acyltransferase, EC 2.3.1.51
   1-isotetradecanoyl-sn-glycerol 3-phosphate (12-methyl-tridecanoyl, iso-C14) + fa1coa,Iso-C14:0 CoA Isotetradecanoyl-CoA -> Coenzyme A + proton + 1,2-diisotetradecanoyl-sn-glycerol 3-phosphate (12-methyl-tridecanoyl, iso-C14)  (cytosol)
   Genes: g.29550.CDS.413

76. isotetradecanoyl-phosphatidate cytidylyltransferase, EC 2.7.7.41
   CTP + proton + 1,2-diisotetradecanoyl-sn-glycerol 3-phosphate (12-methyl-tridecanoyl, iso-C14) -> CDP-1,2-diisotetradecanoylglycerol (12-methyl-tridecanoyl, iso-C14) + Diphosphate  (cytosol)
   Genes: g.29550.CDS.2616

77. isotetradecanoyl-CDPdiacylglycerol-serine O-phosphatidyltransferase, EC 2.7.8.8
   CDP-1,2-diisotetradecanoylglycerol (12-methyl-tridecanoyl, iso-C14) + L-serine -> CMP + proton + Phosphatidylserine (12-methyl-tridecanoyl, iso-C14)  (cytosol)
   Genes: g.29550.CDS.2311

78. isotetradecanoyl-phosphatidylserine decarboxylase, EC 4.1.1.65
   proton + Phosphatidylserine (12-methyl-tridecanoyl, iso-C14) -> Carbon dioxide + Phosphatidylethanolamine (12-methyl-tridecanoyl, iso-C14)  (cytosol)
   Genes: g.29550.CDS.2236

79. isopentadecanoyl-glycerol-3-phosphate O-acyltransferase, EC 2.3.1.15
   Glycerol 3-phosphate + proton + fa3coa,Iso-C15:0 CoA Isopentadecanoyl-CoA -> 1-isopentadecanoyl-sn-glycerol 3-phosphate (13-methyl-tetradecanoyl, iso-C15) + Coenzyme A  (cytosol)
   Genes: g.29550.CDS.2975 and g.29550.CDS.2034

80. isopentadecanoyl-1-acylglycerol-3-phosphate O-acyltransferase, EC 2.3.1.51
   1-isopentadecanoyl-sn-glycerol 3-phosphate (13-methyl-tetradecanoyl, iso-C15) + fa3coa,Iso-C15:0 CoA Isopentadecanoyl-CoA -> Coenzyme A + proton + 1,2-diisopentadecanoyl-sn-glycerol 3-phosphate (13-methyl-tetradecanoyl, iso-C15)  (cytosol)
   Genes: g.29550.CDS.413

81. isopentadecanoyl-phosphatidate cytidylyltransferase, EC 2.7.7.41
   CTP + proton + 1,2-diisopentadecanoyl-sn-glycerol 3-phosphate (13-methyl-tetradecanoyl, iso-C15) -> CDP-1,2-diisopentadecanoylglycerol (13-methyl-tetradecanoyl, iso-C15) + Diphosphate  (cytosol)
   Genes: g.29550.CDS.2616

82. isopentadecanoyl-CDPdiacylglycerol-serine O-phosphatidyltransferase, EC 2.7.8.8
   CDP-1,2-diisopentadecanoylglycerol (13-methyl-tetradecanoyl, iso-C15) + L-serine -> CMP + proton + Phosphatidylserine (13-methyl-tetradecanoyl, iso-C15)  (cytosol)
   Genes: g.29550.CDS.2311

83. isopentadecanoyl-phosphatidylserine decarboxylase, EC 4.1.1.65
   proton + Phosphatidylserine (13-methyl-tetradecanoyl, iso-C15) -> Carbon dioxide + Phosphatidylethanolamine (13-methyl-tetradecanoyl, iso-C15)  (cytosol)
   Genes: g.29550.CDS.2236

84. isohexadecanoyl-glycerol-3-phosphate O-acyltransferase, EC 2.3.1.15
   Glycerol 3-phosphate + proton + fa6coa,Iso-C16:0 CoA Isohexadecanoyl-CoA -> 1-isohexadecanoyl-sn-glycerol 3-phosphate (14-methyl-pentadecanoyl, iso-C16) + Coenzyme A  (cytosol)
   Genes: g.29550.CDS.2975 and g.29550.CDS.2034

85. isohexadecanoyl-1-acylglycerol-3-phosphate O-acyltransferase, EC 2.3.1.51
   1-isohexadecanoyl-sn-glycerol 3-phosphate (14-methyl-pentadecanoyl, iso-C16) + fa6coa,Iso-C16:0 CoA Isohexadecanoyl-CoA -> Coenzyme A + proton + 1,2-diisohexadecanoyl-sn-glycerol 3-phosphate (14-methyl-pentadecanoyl, iso-C16)  (cytosol)
   Genes: g.29550.CDS.413

86. isohexadecanoyl-phosphatidate cytidylyltransferase, EC 2.7.7.41
   CTP + proton + 1,2-diisohexadecanoyl-sn-glycerol 3-phosphate (14-methyl-pentadecanoyl, iso-C16) -> CDP-1,2-diisohexadecanoylglycerol (14-methyl-pentadecanoyl, iso-C16) + Diphosphate  (cytosol)
   Genes: g.29550.CDS.2616

87. isohexadecanoyl-CDPdiacylglycerol-serine O-phosphatidyltransferase, EC 2.7.8.8
   CDP-1,2-diisohexadecanoylglycerol (14-methyl-pentadecanoyl, iso-C16) + L-serine -> CMP + proton + Phosphatidylserine (14-methyl-pentadecanoyl, iso-C16)  (cytosol)
   Genes: g.29550.CDS.2311

88. isohexadecanoyl-phosphatidylserine decarboxylase, EC 4.1.1.65
   proton + Phosphatidylserine (14-methyl-pentadecanoyl, iso-C16) -> Carbon dioxide + Phosphatidylethanolamine (14-methyl-pentadecanoyl, iso-C16)  (cytosol)
   Genes: g.29550.CDS.2236

89. isoheptadecanoyl-glycerol-3-phosphate O-acyltransferase, EC 2.3.1.15
   Glycerol 3-phosphate + fa11coa, Iso-C17:0 CoA Isoheptadecanoyl-CoA -> 1-isoheptadecanoyl-sn-glycerol 3-phosphate (15-methyl-hexadecanoyl, iso-C17) + Coenzyme A  (cytosol)
   Genes: g.29550.CDS.2975 and g.29550.CDS.2034

90. isoheptadecanoyl-1-acylglycerol-3-phosphate O-acyltransferase, EC 2.3.1.51
   1-isoheptadecanoyl-sn-glycerol 3-phosphate (15-methyl-hexadecanoyl, iso-C17) + fa11coa, Iso-C17:0 CoA Isoheptadecanoyl-CoA -> Coenzyme A + 1,2-diisoheptadecanoyl-sn-glycerol 3-phosphate (15-methyl-hexadecanoyl, iso-C17)  (cytosol)
   Genes: g.29550.CDS.413

91. isoheptadecanoyl-phosphatidate cytidylyltransferase, EC 2.7.7.41
   CTP + proton + 1,2-diisoheptadecanoyl-sn-glycerol 3-phosphate (15-methyl-hexadecanoyl, iso-C17) -> CDP-1,2-diisoheptadecanoylglycerol (15-methyl-hexadecanoyl, iso-C17) + Diphosphate  (cytosol)
   Genes: g.29550.CDS.2616

92. isoheptadecanoyl-CDPdiacylglycerolsn-glycerol-3-phosphate 3-phosphatidyltransferase, EC 2.7.8.5
   CDP-1,2-diisoheptadecanoylglycerol (15-methyl-hexadecanoyl, iso-C17) + Glycerol 3-phosphate -> CMP + proton + Phosphatidylglycerophosphate (15-methyl-hexadecanoyl, iso-C17)  (cytosol)

93. isoheptadecanoyl-Phosphatidylglycerophosphate phosphohydrolase, EC 3.1.3.27
   Water + Phosphatidylglycerophosphate (15-methyl-hexadecanoyl, iso-C17) -> Phosphatidylglycerol (15-methyl-hexadecanoyl, iso-C17) + hydrogenphosphate  (cytosol)

94. isoheptadecanoyl-CDPdiacylglycerol-serine O-phosphatidyltransferase, EC 2.7.8.8
   CDP-1,2-diisoheptadecanoylglycerol (15-methyl-hexadecanoyl, iso-C17) + L-serine -> CMP + proton + Phosphatidylserine (15-methyl-hexadecanoyl, iso-C17)  (cytosol)
   Genes: g.29550.CDS.2311

95. isoheptadecanoyl-phosphatidylserine decarboxylase, EC 4.1.1.65
   proton + Phosphatidylserine (15-methyl-hexadecanoyl, iso-C17) -> Carbon dioxide + Phosphatidylethanolamine (15-methyl-hexadecanoyl, iso-C17)  (cytosol)
   Genes: g.29550.CDS.2236

96. Glycerol-3-Phosphate Dehydrogenase (NAD), EC 1.1.1.94
   Glycerol 3-phosphate + Nicotinamide adenine dinucleotide <-> Dihydroxyacetone phosphate + proton + Nicotinamide adenine dinucleotide - reduced  (cytosol)
   Genes: g.29550.CDS.1929 or g.29550.CDS.1929

97. Alkaline Phosphatase, EC 3.1.3.1
   Dihydroxyacetone phosphate + Water -> glycerone + hydrogenphosphate  (cytosol)
   Genes: g.29550.CDS.267 or g.29550.CDS.3062

98. glycerol-3-phosphate dehydrogenase (NADP), EC 1.1.1.94
   Glycerol 3-phosphate + Nicotinamide adenine dinucleotide phosphate -> Dihydroxyacetone phosphate + proton + Nicotinamide adenine dinucleotide phosphate - reduced  (cytosol)
   Genes: g.29550.CDS.1929 or g.29550.CDS.1929

99. glycerol 3 phosphate dehydrogenase FAD irreversible
   Flavin adenine dinucleotide oxidized + Glycerol 3-phosphate -> Dihydroxyacetone phosphate + Flavin adenine dinucleotide reduced  (cytosol)
   Genes: g.29550.CDS.2589

100. Phosphatidylserine syntase (n-C18:0), EC 2.7.8.8
   CDP-1,2-dioctadecanoylglycerol + L-serine -> CMP + proton + phosphatidylserine (dioctadecanoyl, n-C18:0)  (cytosol)
   Genes: g.29550.CDS.2311

101. Phosphatidylserine decarboxylase (n-C18:0), EC 4.1.1.65
   proton + phosphatidylserine (dioctadecanoyl, n-C18:0) -> Carbon dioxide + phosphatidylethanolamine (dioctadecanoyl, n-C18:0)  (cytosol)
   Genes: g.29550.CDS.2236

102. Glycerophosphodiester Phosphodiesterase (Glycerophosphocholine), EC 3.1.4.2, 3.1.4.46
   sn-Glycero-3-phosphocholine + Water -> Choline + Glycerol 3-phosphate + proton  (cytosol)
   Genes: g.29550.CDS.1959 or g.29550.CDS.1445 or g.29550.CDS.2736 or g.29550.CDS.2884 or g.29550.CDS.1041

103. Glycerophosphodiester phosphodiesterase (Glycerophosphoethanolamine), EC 3.1.4.46
   sn-Glycero-3-phosphoethanolamine + Water -> Ethanolamine + Glycerol 3-phosphate + proton  (cytosol)
   Genes: g.29550.CDS.2884 or g.29550.CDS.1041 or g.29550.CDS.1959 or g.29550.CDS.1445 or g.29550.CDS.2736

104. Glycerophosphodiester phosphodiesterase (Glycerophosphoglycerol), EC 3.1.4.46
   Glycerophosphoglycerol + Water -> Glycerol 3-phosphate + Glycerol + proton  (cytosol)
   Genes: g.29550.CDS.2736 or g.29550.CDS.1959 or g.29550.CDS.1445 or g.29550.CDS.1041 or g.29550.CDS.2884

105. Phosphoethanolamine Cytidyltransferase, EC 2.7.7.14
   CTP + O-phosphonatoethanaminium(1-) + proton -> CDP-ethanolamine(1-) + Diphosphate  (cytosol)
   Genes: g.29550.CDS.1139

Genes: g.29550.CDS.2120, g.29550.CDS.413, g.29550.CDS.267, g.29550.CDS.3062, g.29550.CDS.2122, g.29550.CDS.1461, g.29550.CDS.2616, g.29550.CDS.2975, g.29550.CDS.2034, g.29550.CDS.1929, g.29550.CDS.2589, g.29550.CDS.1039, g.29550.CDS.1959, g.29550.CDS.1445, g.29550.CDS.2736, g.29550.CDS.2884, g.29550.CDS.1041, g.29550.CDS.1139, g.29550.CDS.2236, g.29550.CDS.2311

Subsystem: Glycerophospholipid metabolism